Pathway: Metabolic pathways - Castellaniella defragrans (part 3 of 8)
KEGG pathway cdn01100
Organism: Castellaniella defragrans (Prokaryotes > Bacteria > Betaproteobacteria > Castellaniella)
Projected from a reference pathway through KEGG orthologs, so not all of it need apply to this organism.

[Ectoine biosynthesis, aspartate => ectoine (module M00033, complete in this genome)]
(3) L-Aspartate 4-semialdehyde <=> L-2,4-Diaminobutanoate. L-Glutamate + L-Aspartate 4-semialdehyde <=> 2-Oxoglutarate + L-2,4-Diaminobutanoate (R06977, EC 2.6.1.76). Catalysed by diaminobutyrate-2-oxoglutarate transaminase: BN940_07411.
(4) L-2,4-Diaminobutanoate <=> N(gamma)-Acetyldiaminobutyrate. L-2,4-Diaminobutanoate + Acetyl-CoA <=> N(gamma)-Acetyldiaminobutyrate + CoA (R06978, EC 2.3.1.178). Catalysed by L-2,4-diaminobutyric acid acetyltransferase: BN940_07406.
(5) N(gamma)-Acetyldiaminobutyrate <=> Ectoine. N(gamma)-Acetyldiaminobutyrate <=> H2O + Ectoine (R06979, EC 4.2.1.108). Catalysed by L-ectoine synthase: BN940_07416.

[ADP-LDmanHep biosynthesis, sedoheptulose-7P => ADP-LDmanHep (module M00064, complete in this genome)]
(1) Sedoheptulose 7-phosphate <=> D-glycero-beta-D-manno-Heptose 7-phosphate (R05645, EC 5.3.1.28). Catalysed by D-sedoheptulose 7-phosphate isomerase: BN940_03356.
(2) D-glycero-beta-D-manno-Heptose 7-phosphate <=> D-glycero-beta-D-manno-Heptose 1,7-bisphosphate. ATP + D-glycero-beta-D-manno-Heptose 7-phosphate <=> ADP + D-glycero-beta-D-manno-Heptose 1,7-bisphosphate (R05646, EC 2.7.1.167). Catalysed by D-glycero-beta-D-manno-heptose-7-phosphate kinase: BN940_07201.
(3) D-glycero-beta-D-manno-Heptose 1,7-bisphosphate <=> D-glycero-beta-D-manno-Heptose 1-phosphate. D-glycero-beta-D-manno-Heptose 1,7-bisphosphate + H2O <=> D-glycero-beta-D-manno-Heptose 1-phosphate + Orthophosphate (R05647, EC 3.1.3.82). Catalysed by D-glycero-D-manno-heptose 1,7-bisphosphate phosphatase: BN940_13441, BN940_16526.
(4) D-glycero-beta-D-manno-Heptose 1-phosphate <=> ADP-D-glycero-beta-D-manno-heptose. ATP + D-glycero-beta-D-manno-Heptose 1-phosphate <=> Diphosphate + ADP-D-glycero-beta-D-manno-heptose (R05644, EC 2.7.7.70). Catalysed by D-glycero-beta-D-manno-heptose 1-phosphate adenylyltransferase: BN940_03476.
(5) ADP-D-glycero-beta-D-manno-heptose <=> ADP-L-glycero-beta-D-manno-heptose (R05176, EC 5.1.3.20). Catalysed by ADP-L-glycero-D-manno-heptose 6-epimerase: BN940_07206.

[Tyrosine degradation, tyrosine => homogentisate (module M00044, complete in this genome)]
(1) L-Tyrosine <=> 3-(4-Hydroxyphenyl)pyruvate. L-Tyrosine + 2-Oxoglutarate <=> 3-(4-Hydroxyphenyl)pyruvate + L-Glutamate (R00734, EC 2.6.1.57, 2.6.1.9). Catalysed by histidinol-phosphate aminotransferase: BN940_07166, BN940_08381; aromatic-amino-acid transaminase: BN940_11181.
(2) 3-(4-Hydroxyphenyl)pyruvate <=> Homogentisate. 3-(4-Hydroxyphenyl)pyruvate + Oxygen <=> Homogentisate + CO2 (R02521, EC 1.13.11.27). Catalysed by 4-hydroxyphenylpyruvate dioxygenase: BN940_00671, BN940_16856.
(3) Homogentisate <=> 4-Maleylacetoacetate. Homogentisate + Oxygen <=> 4-Maleylacetoacetate (R02519, EC 1.13.11.5). Catalysed by homogentisate 1,2-dioxygenase: BN940_02501, BN940_02506.
(4) 4-Maleylacetoacetate <=> 4-Fumarylacetoacetate (R03181, EC 5.2.1.2). Catalysed by maleylacetoacetate isomerase: BN940_02496.
(5) 4-Fumarylacetoacetate <=> Acetoacetate + Fumarate. Acetoacetate + Fumarate <=> 4-Fumarylacetoacetate + H2O (R01364, EC 3.7.1.2). Catalysed by fumarylacetoacetate (FAA) hydrolase: BN940_02491.

[NAD biosynthesis, aspartate => quinolinate => NAD (module M00115, complete in this genome)]
(1) L-Aspartate <=> Iminoaspartate. L-Aspartate + Oxygen <=> Iminoaspartate + Hydrogen peroxide (R00481, EC 1.4.3.16). Catalysed by L-aspartate oxidase: BN940_10291.
(2) Iminoaspartate <=> Quinolinate. Quinolinate + 2 H2O + Orthophosphate <=> Iminoaspartate + Glycerone phosphate (R04292, EC 2.5.1.72). Catalysed by quinolinate synthase: BN940_10281.
(3) Quinolinate <=> Nicotinate D-ribonucleotide. Nicotinate D-ribonucleotide + Diphosphate + CO2 <=> Quinolinate + 5-Phospho-alpha-D-ribose 1-diphosphate (R03348, EC 2.4.2.19). Catalysed by nicotinate-nucleotide pyrophosphorylase (carboxylating): BN940_10286.
(4) Nicotinate D-ribonucleotide <=> Deamino-NAD+. ATP + Nicotinate D-ribonucleotide <=> Diphosphate + Deamino-NAD+ (R03005, EC 2.7.7.18). Catalysed by nicotinate-nucleotide adenylyltransferase: BN940_12216.
(5) Deamino-NAD+ <=> NAD+. ATP + Deamino-NAD+ + Ammonia <=> AMP + Diphosphate + NAD+ (R00189, EC 6.3.1.5). Catalysed by NAD+ synthase: BN940_03966.

[Pantothenate biosynthesis, valine/L-aspartate => pantothenate (module M00119, complete in this genome)]
(1) L-Valine <=> 3-Methyl-2-oxobutanoic acid. Reaction R01214 (BN940_14476), as in step 5 of module M00019.
(2) 3-Methyl-2-oxobutanoic acid <=> 2-Dehydropantoate. 5,10-Methylenetetrahydrofolate + 3-Methyl-2-oxobutanoic acid + H2O <=> Tetrahydrofolate + 2-Dehydropantoate (R01226, EC 2.1.2.11). Catalysed by 3-methyl-2-oxobutanoate hydroxymethyltransferase: BN940_02646.
(3) 2-Dehydropantoate <=> (R)-Pantoate. (R)-Pantoate + NADP+ <=> 2-Dehydropantoate + NADPH + H+ (R02472, EC 1.1.1.169). Catalysed by 2-dehydropantoate 2-reductase: BN940_00721, BN940_06171.
(4) New starting compound: L-Aspartate <=> beta-Alanine. L-Aspartate <=> beta-Alanine + CO2 (R00489, EC 4.1.1.11). Catalysed by aspartate 1-decarboxylase: BN940_12016.
(5) (R)-Pantoate + beta-Alanine <=> Pantothenate. ATP + (R)-Pantoate + beta-Alanine <=> AMP + Diphosphate + Pantothenate (R02473, EC 6.3.2.1). Catalysed by pantoate--beta-alanine ligase: BN940_03581.

[Coenzyme A biosynthesis, pantothenate => CoA (module M00120, complete in this genome)]
(1) Pantothenate <=> D-4'-Phosphopantothenate. ATP + Pantothenate <=> ADP + D-4'-Phosphopantothenate (R03018, EC 2.7.1.33). Catalysed by type III pantothenate kinase: BN940_02116.
(2) D-4'-Phosphopantothenate <=> (R)-4'-Phosphopantothenoyl-L-cysteine. CTP + D-4'-Phosphopantothenate + L-Cysteine <=> CMP + Diphosphate + (R)-4'-Phosphopantothenoyl-L-cysteine (R04231, EC 6.3.2.5). Catalysed by phosphopantothenoylcysteine decarboxylase / phosphopantothenate---cysteine ligase: BN940_11381.
(3) (R)-4'-Phosphopantothenoyl-L-cysteine <=> Pantetheine 4'-phosphate. (R)-4'-Phosphopantothenoyl-L-cysteine <=> Pantetheine 4'-phosphate + CO2 (R03269, EC 4.1.1.36). Catalysed by phosphopantothenoylcysteine decarboxylase / phosphopantothenate---cysteine ligase: BN940_11381.
(4) Pantetheine 4'-phosphate <=> Dephospho-CoA. ATP + Pantetheine 4'-phosphate <=> Diphosphate + Dephospho-CoA (R03035, EC 2.7.7.3). Catalysed by pantetheine-phosphate adenylyltransferase: BN940_17156.
(5) Dephospho-CoA <=> CoA. ATP + Dephospho-CoA <=> ADP + CoA (R00130, EC 2.7.1.24). Catalysed by dephospho-CoA kinase: BN940_03601.

[Biotin biosynthesis, pimeloyl-ACP/CoA => biotin (module M00123, complete in this genome)]
(1) Pimeloyl-[acyl-carrier protein] <=> 8-Amino-7-oxononanoate. Pimeloyl-[acyl-carrier protein] + L-Alanine <=> 8-Amino-7-oxononanoate + Acyl-carrier protein + CO2 (R10124, EC 2.3.1.47). Catalysed by 8-amino-7-oxononanoate synthase: BN940_13311.
(2) New starting compound: Pimeloyl-CoA <=> 8-Amino-7-oxononanoate. Pimeloyl-CoA + L-Alanine <=> 8-Amino-7-oxononanoate + CoA + CO2 (R03210, EC 2.3.1.47). Catalysed by 8-amino-7-oxononanoate synthase: BN940_13311.
(3) 8-Amino-7-oxononanoate <=> 7,8-Diaminononanoate. S-Adenosyl-L-methionine + 8-Amino-7-oxononanoate <=> S-Adenosyl-4-methylthio-2-oxobutanoate + 7,8-Diaminononanoate (R03231, EC 2.6.1.62). Catalysed by adenosylmethionine---8-amino-7-oxononanoate aminotransferase: BN940_13316.
(4) 7,8-Diaminononanoate <=> Dethiobiotin. ATP + 7,8-Diaminononanoate + CO2 <=> ADP + Orthophosphate + Dethiobiotin (R03182, EC 6.3.3.3). Catalysed by dethiobiotin synthetase: BN940_13301, BN940_13306.
(5) Dethiobiotin <=> Biotin. Dethiobiotin + Sulfur donor + 2 S-Adenosyl-L-methionine + 2 e- + 2 H+ <=> Biotin + 2 L-Methionine + 2 5'-Deoxyadenosine (R01078, EC 2.8.1.6). Catalysed by biotin synthase: BN940_15641.

[Homoprotocatechuate degradation, homoprotocatechuate => 2-oxohept-3-enedioate (module M00533, complete in this genome)]
(1) 3,4-Dihydroxyphenylacetate <=> 2-Hydroxy-5-carboxymethylmuconate semialdehyde. 3,4-Dihydroxyphenylacetate + Oxygen <=> 2-Hydroxy-5-carboxymethylmuconate semialdehyde (R03303, EC 1.13.11.15). Catalysed by 3,4-dihydroxyphenylacetate 2,3-dioxygenase: BN940_16371.
(2) 2-Hydroxy-5-carboxymethylmuconate semialdehyde <=> 5-Carboxymethyl-2-hydroxymuconate. 2-Hydroxy-5-carboxymethylmuconate semialdehyde + NAD+ + H2O <=> 5-Carboxymethyl-2-hydroxymuconate + NADH + H+ (R04418, EC 1.1.1.312, 1.2.1.60). Catalysed by 5-carboxymethyl-2-hydroxymuconic-semialdehyde dehydrogenase: BN940_16376; 2-hydroxy-4-carboxymuconate semialdehyde hemiacetal dehydrogenase: BN940_08561.
(3) 5-Carboxymethyl-2-hydroxymuconate <=> 5-Carboxy-2-oxohept-3-enedioate (R04379, EC 5.3.3.10). Catalysed by 5-carboxymethyl-2-hydroxymuconate isomerase: BN940_16366.
(4) 5-Carboxy-2-oxohept-3-enedioate <=> 2-Hydroxyhepta-2,4-dienedioate. 5-Carboxy-2-oxohept-3-enedioate <=> 2-Hydroxyhepta-2,4-dienedioate + CO2 (R04380, EC 4.1.1.68). Catalysed by 5-oxopent-3-ene-1,2,5-tricarboxylate decarboxylase / 2-hydroxyhepta-2,4-diene-1,7-dioate isomerase: BN940_16381, BN940_16386.
(5) 2-Hydroxyhepta-2,4-dienedioate <=> 2-Oxohept-3-enedioate. 2-Oxohept-3-enedioate <=> 2-Hydroxyhepta-2,4-dienedioate (R04134, EC 5.3.3.-). Catalysed by 5-oxopent-3-ene-1,2,5-tricarboxylate decarboxylase / 2-hydroxyhepta-2,4-diene-1,7-dioate isomerase: BN940_16381, BN940_16386.

[Molybdenum cofactor biosynthesis, GTP => molybdenum cofactor (module M00880, complete in this genome)]
(1) GTP <=> (8S)-3',8-Cyclo-7,8-dihydroguanosine 5'-triphosphate. GTP + S-Adenosyl-L-methionine + Reduced acceptor <=> (8S)-3',8-Cyclo-7,8-dihydroguanosine 5'-triphosphate + 5'-Deoxyadenosine + L-Methionine + Acceptor (R09394, EC 4.1.99.22). Catalysed by GTP 3',8-cyclase: BN940_15686.
(2) (8S)-3',8-Cyclo-7,8-dihydroguanosine 5'-triphosphate <=> Precursor Z. (8S)-3',8-Cyclo-7,8-dihydroguanosine 5'-triphosphate + H2O <=> Precursor Z + Diphosphate (R11372, EC 4.6.1.17). Catalysed by cyclic pyranopterin monophosphate synthase: BN940_15656.
(3) Precursor Z <=> Molybdopterin. Precursor Z + 2 Thiocarboxy-[sulfur-carrier protein] <=> Molybdopterin + 2 Sulfur-carrier protein (R09395, EC 2.8.1.12). Catalysed by molybdopterin synthase catalytic subunit: BN940_15666.
(4) Molybdopterin <=> Adenylated molybdopterin. ATP + Molybdopterin <=> Diphosphate + Adenylated molybdopterin (R09726, EC 2.7.7.75). Catalysed by molybdopterin adenylyltransferase: BN940_15671; molybdopterin adenylyltransferase: BN940_14891.
(5) Adenylated molybdopterin <=> Molybdoenzyme molybdenum cofactor. Adenylated molybdopterin + Molybdate <=> Molybdoenzyme molybdenum cofactor + AMP + H2O (R09735, EC 2.10.1.1). Catalysed by molybdopterin molybdotransferase: BN940_15676.

[Adenine ribonucleotide biosynthesis, IMP => ADP,ATP (module M00049, complete in this genome)]
(1) IMP <=> N6-(1,2-Dicarboxyethyl)-AMP. GTP + IMP + L-Aspartate <=> GDP + Orthophosphate + N6-(1,2-Dicarboxyethyl)-AMP (R01135, EC 6.3.4.4). Catalysed by adenylosuccinate synthase: BN940_08411.
(2) N6-(1,2-Dicarboxyethyl)-AMP <=> AMP. N6-(1,2-Dicarboxyethyl)-AMP <=> Fumarate + AMP (R01083, EC 4.3.2.2). Catalysed by adenylosuccinate lyase: BN940_07481.
(3) AMP <=> ADP. ATP + AMP <=> 2 ADP (R00127, EC 2.7.4.3). Catalysed by adenylate kinase: BN940_11516.
(4) ADP <=> ATP. ATP + NDP <=> ADP + Nucleoside triphosphate (R00331, EC 2.7.4.6). Catalysed by nucleoside-diphosphate kinase: BN940_08341.

[CMP-KDO biosynthesis, ribulose-5P => CMP-KDO (module M00063, complete in this genome)]
(1) D-Ribulose 5-phosphate <=> D-Arabinose 5-phosphate. D-Arabinose 5-phosphate <=> D-Ribulose 5-phosphate (R01530, EC 5.3.1.13). Catalysed by arabinose-5-phosphate isomerase: BN940_03416.
(2) D-Arabinose 5-phosphate <=> 3-Deoxy-D-manno-octulosonate 8-phosphate. 3-Deoxy-D-manno-octulosonate 8-phosphate + Orthophosphate <=> Phosphoenolpyruvate + D-Arabinose 5-phosphate + H2O (R03254, EC 2.5.1.55). Catalysed by 2-dehydro-3-deoxyphosphooctonate aldolase (KDO 8-P synthase): BN940_05706.
(3) 3-Deoxy-D-manno-octulosonate 8-phosphate <=> 3-Deoxy-D-manno-octulosonate. 3-Deoxy-D-manno-octulosonate 8-phosphate + H2O <=> 3-Deoxy-D-manno-octulosonate + Orthophosphate (R03350, EC 3.1.3.45). Catalysed by 3-deoxy-D-manno-octulosonate 8-phosphate phosphatase (KDO 8-P phosphatase): BN940_03411.
(4) 3-Deoxy-D-manno-octulosonate <=> CMP-3-deoxy-D-manno-octulosonate. CTP + 3-Deoxy-D-manno-octulosonate <=> Diphosphate + CMP-3-deoxy-D-manno-octulosonate (R03351, EC 2.7.7.38). Catalysed by 3-deoxy-manno-octulosonate cytidylyltransferase (CMP-KDO synthetase): BN940_11511.

[Entner-Doudoroff pathway, glucose-6P => glyceraldehyde-3P + pyruvate (module M00008, complete in this genome)]
(1) beta-D-Glucose 6-phosphate <=> D-Glucono-1,5-lactone 6-phosphate. Reaction R02736 (BN940_05126), as in step 1 of module M00004.
(2) D-Glucono-1,5-lactone 6-phosphate <=> 6-Phospho-D-gluconate. Reaction R02035 (BN940_05116), as in step 2 of module M00004.
(3) 6-Phospho-D-gluconate <=> 2-Dehydro-3-deoxy-6-phospho-D-gluconate. 6-Phospho-D-gluconate <=> 2-Dehydro-3-deoxy-6-phospho-D-gluconate + H2O (R02036, EC 4.2.1.12). Catalysed by phosphogluconate dehydratase: BN940_05111.
(4) 2-Dehydro-3-deoxy-6-phospho-D-gluconate <=> D-Glyceraldehyde 3-phosphate + Pyruvate (R05605, EC 4.1.2.14). Catalysed by 2-dehydro-3-deoxyphosphogluconate aldolase / (4S)-4-hydroxy-2-oxoglutarate aldolase: BN940_05171.

[Glycine cleavage system (module M00621, complete in this genome)]
(1) Glycine + Lipoylprotein <=> [Protein]-S8-aminomethyldihydrolipoyllysine + CO2 (R03425, EC 1.4.4.2). Catalysed by glycine cleavage system P protein (glycine dehydrogenase): BN940_15196.
(2) [Protein]-S8-aminomethyldihydrolipoyllysine + Tetrahydrofolate <=> Dihydrolipoylprotein + 5,10-Methylenetetrahydrofolate + Ammonia (R04125, EC 2.1.2.10). Catalysed by glycine cleavage system T protein (aminomethyltransferase): BN940_15206.
(3) Dihydrolipoylprotein <=> Lipoylprotein. Dihydrolipoylprotein + NAD+ <=> Lipoylprotein + NADH + H+ (R03815, EC 1.8.1.4). Catalysed by dihydrolipoyl dehydrogenase: BN940_06751, BN940_09801, BN940_09846, BN940_11031, BN940_13091.
(4) From the substrate of step 2: Glycine + Tetrahydrofolate <=> Ammonia + 5,10-Methylenetetrahydrofolate. Glycine + Tetrahydrofolate + NAD+ <=> 5,10-Methylenetetrahydrofolate + Ammonia + CO2 + NADH + H+ (R01221, EC 1.4.1.27). Catalysed by glycine cleavage system P protein (glycine dehydrogenase): BN940_15196; dihydrolipoyl dehydrogenase: BN940_06751, BN940_09801, BN940_09846, BN940_11031, BN940_13091; glycine cleavage system T protein (aminomethyltransferase): BN940_15206; glycine cleavage system H protein: BN940_15201.

[Leucine biosynthesis, 2-oxoisovalerate => 2-oxoisocaproate (module M00432, complete in this genome)]
(1) 3-Methyl-2-oxobutanoic acid + Acetyl-CoA <=> alpha-Isopropylmalate. alpha-Isopropylmalate + CoA <=> Acetyl-CoA + 3-Methyl-2-oxobutanoic acid + H2O (R01213, EC 2.3.3.13). Catalysed by 2-isopropylmalate synthase: BN940_01576.
(2) alpha-Isopropylmalate => (2R,3S)-3-Isopropylmalate. alpha-Isopropylmalate <=> 2-Isopropylmaleate + H2O (R03968, EC 4.2.1.33). Catalysed by 3-isopropylmalate/(R)-2-methylmalate dehydratase large subunit: BN940_09691; 3-isopropylmalate/(R)-2-methylmalate dehydratase small subunit: BN940_09696. Then: (2R,3S)-3-Isopropylmalate <=> 2-Isopropylmaleate + H2O (R04001, EC 4.2.1.33). Catalysed by 3-isopropylmalate/(R)-2-methylmalate dehydratase large subunit: BN940_09691; 3-isopropylmalate/(R)-2-methylmalate dehydratase small subunit: BN940_09696.
(3) (2R,3S)-3-Isopropylmalate <=> 4-Methyl-2-oxopentanoate. (2R,3S)-3-Isopropylmalate + NAD+ <=> (2S)-2-Isopropyl-3-oxosuccinate + NADH + H+ (R04426, EC 1.1.1.85). Catalysed by 3-isopropylmalate dehydrogenase: BN940_09701. Then: 4-Methyl-2-oxopentanoate + CO2 <=> (2S)-2-Isopropyl-3-oxosuccinate (R01652). Non-enzymatic.

[Fatty acid biosynthesis, initiation (module M00082, complete in this genome)]
(1) Acetyl-CoA <=> Malonyl-CoA. ATP + Acetyl-CoA + HCO3- <=> ADP + Orthophosphate + Malonyl-CoA (R00742, EC 6.4.1.2). Catalysed by acetyl-CoA carboxylase, biotin carboxylase subunit: BN940_17746; acetyl-CoA carboxylase carboxyl transferase subunit alpha: BN940_04881; acetyl-CoA carboxylase carboxyl transferase subunit beta: BN940_05346; acetyl-CoA carboxylase biotin carboxyl carrier protein: BN940_17751.
(2) Malonyl-CoA <=> Malonyl-[acyl-carrier protein]. Malonyl-CoA + Acyl-carrier protein <=> CoA + Malonyl-[acyl-carrier protein] (R01626, EC 2.3.1.39). Catalysed by [acyl-carrier-protein] S-malonyltransferase: BN940_05411.
(3) From the substrate of step 1: Acetyl-CoA <=> Acetyl-[acyl-carrier protein]. Reaction R01624. No gene is listed for this step.
(4) Acetyl-[acyl-carrier protein] + Malonyl-[acyl-carrier protein] <=> Acetoacetyl-[acp]. Reaction R04355 (BN940_10511, BN940_05431), as in step 1 of module M00083.
  Alternative to steps 3-4: Acetyl-CoA + Malonyl-[acyl-carrier protein] <=> Acetoacetyl-[acp]. Acetyl-CoA + Malonyl-[acyl-carrier protein] <=> Acetoacetyl-[acp] + CoA + CO2 (R10707, EC 2.3.1.180). Catalysed by 3-oxoacyl-[acyl-carrier-protein] synthase III: BN940_05406.

[dTDP-L-Rha biosynthesis, Glc-1P => dTDP-L-Rha (module M00793, complete in this genome)]
(1) D-Glucose 1-phosphate <=> dTDP-glucose. dTTP + D-Glucose 1-phosphate <=> Diphosphate + dTDP-glucose (R02328, EC 2.7.7.24). Catalysed by glucose-1-phosphate thymidylyltransferase: BN940_00121.
(2) dTDP-glucose <=> dTDP-4-oxo-6-deoxy-D-glucose. dTDP-glucose <=> dTDP-4-oxo-6-deoxy-D-glucose + H2O (R06513, EC 4.2.1.46). Catalysed by dTDP-glucose 4,6-dehydratase: BN940_00141.
(3) dTDP-4-oxo-6-deoxy-D-glucose <=> dTDP-4-dehydro-beta-L-rhamnose (R06514, EC 5.1.3.13). Catalysed by dTDP-4-dehydrorhamnose 3,5-epimerase: BN940_00126, BN940_10741.
(4) dTDP-4-dehydro-beta-L-rhamnose <=> dTDP-L-rhamnose. dTDP-L-rhamnose + NADP+ <=> dTDP-4-dehydro-beta-L-rhamnose + NADPH + H+ (R02777, EC 1.1.1.133). Catalysed by dTDP-4-dehydrorhamnose reductase: BN940_00136.

[Lipoic acid biosynthesis, plants and bacteria, octanoyl-ACP => dihydrolipoyl-E2/H (module M00881, complete in this genome)]
(1) Octanoyl-[acp] <=> [Lipoyl-carrier protein E2]-N6-octanoyl-L-lysine. Octanoyl-[acp] + Lipoyl-carrier protein E2 <=> [Lipoyl-carrier protein E2]-N6-octanoyl-L-lysine + Acyl-carrier protein (R12427, EC 2.3.1.181). Catalysed by lipoyl(octanoyl) transferase: BN940_02141.
(2) [Lipoyl-carrier protein E2]-N6-octanoyl-L-lysine <=> Enzyme N6-(dihydrolipoyl)lysine. [Lipoyl-carrier protein E2]-N6-octanoyl-L-lysine + [Fe-S] cluster scaffold protein carrying a [4Fe-4S]2+ cluster + 2 S-Adenosyl-L-methionine + 2 Reduced [2Fe-2S] ferredoxin + 8 H+ <=> Enzyme N6-(dihydrolipoyl)lysine + [Fe-S] cluster scaffold protein + 2 Hydrogen sulfide + 4 Fe2+ + 2 L-Methionine + 2 5'-Deoxyadenosine + 2 Oxidized [2Fe-2S] ferredoxin (R12423, EC 2.8.1.8). Catalysed by lipoyl synthase: BN940_05936.
(3) From the substrate of step 1: Octanoyl-[acp] <=> [Glycine cleavage system H]-N6-octanoyl-L-lysine. Octanoyl-[acp] + Glycine cleavage system H <=> [Glycine cleavage system H]-N6-octanoyl-L-lysine + Acyl-carrier protein (R12428, EC 2.3.1.181). Catalysed by lipoyl(octanoyl) transferase: BN940_02141.
(4) [Glycine cleavage system H]-N6-octanoyl-L-lysine <=> Dihydrolipoylprotein. [Glycine cleavage system H]-N6-octanoyl-L-lysine + [Fe-S] cluster scaffold protein carrying a [4Fe-4S]2+ cluster + 2 S-Adenosyl-L-methionine + 2 Reduced [2Fe-2S] ferredoxin + 8 H+ <=> Dihydrolipoylprotein + [Fe-S] cluster scaffold protein + 2 Hydrogen sulfide + 4 Fe2+ + 2 L-Methionine + 2 5'-Deoxyadenosine + 2 Oxidized [2Fe-2S] ferredoxin (R12424, EC 2.8.1.8). Catalysed by lipoyl synthase: BN940_05936.

[Guanine ribonucleotide degradation, GMP => Urate (module M00959, complete in this genome)]
(1) GMP <=> Guanosine. GMP + H2O <=> Guanosine + Orthophosphate (R01227, EC 3.1.3.5). Catalysed by 5'/3'-nucleotidase: BN940_08751.
(2) Guanosine <=> Guanine. Guanosine + Orthophosphate <=> Guanine + alpha-D-Ribose 1-phosphate (R02147, EC 2.4.2.1). Catalysed by purine-nucleoside/S-methyl-5'-thioadenosine phosphorylase / adenosine deaminase: BN940_12806.
(3) Guanine <=> Xanthine. Guanine + H2O <=> Xanthine + Ammonia (R01676, EC 3.5.4.3). Catalysed by guanine deaminase: BN940_01251.
(4) Xanthine <=> Urate. Reaction R02103 (BN940_01236, BN940_01241), as in step 7 of module M00958.

[UDP-GalNAcA biosynthesis, UDP-GlcNAc => UDP-GalNAcA (module M01036, complete in this genome)]
(1) UDP-N-acetyl-alpha-D-glucosamine <=> UDP-N-acetyl-2-amino-2-deoxy-D-glucuronate. UDP-N-acetyl-alpha-D-glucosamine + 2 NAD+ + H2O <=> UDP-N-acetyl-2-amino-2-deoxy-D-glucuronate + 2 NADH + 2 H+ (R00421, EC 1.1.1.136). Catalysed by UDP-N-acetyl-D-glucosamine/UDP-N-acetyl-D-galactosamine dehydrogenase: BN940_16436.
(2) UDP-N-acetyl-2-amino-2-deoxy-D-glucuronate <=> UDP-N-acetyl-D-galactosaminuronic acid (R08706, EC 5.1.3.45). Catalysed by UDP-N-acetylglucosamine/UDP-N-acetyl-alpha-D-glucosaminouronate 4-epimerase: BN940_16431.
(3) From the substrate of step 1: UDP-N-acetyl-alpha-D-glucosamine <=> UDP-N-acetyl-D-galactosamine (R00418, EC 5.1.3.7). Catalysed by UDP-N-acetylglucosamine/UDP-N-acetyl-alpha-D-glucosaminouronate 4-epimerase: BN940_16431.
(4) UDP-N-acetyl-D-galactosamine <=> UDP-N-acetyl-D-galactosaminuronic acid. UDP-N-acetyl-D-galactosamine + 2 NAD+ + H2O <=> UDP-N-acetyl-D-galactosaminuronic acid + 2 NADH + 2 H+ (R06894, EC 1.1.1.-). Catalysed by UDP-N-acetyl-D-glucosamine/UDP-N-acetyl-D-galactosamine dehydrogenase: BN940_16436.

[UDP-MurNAc biosynthesis, anhMurNAc => UDP-MurNAc (module M00996, complete in this genome)]
(1) 1,6-Anhydro-N-acetyl-beta-muramate <=> N-Acetylmuramic acid 6-phosphate. ATP + 1,6-Anhydro-N-acetyl-beta-muramate + H2O <=> ADP + N-Acetylmuramic acid 6-phosphate (R12755, EC 2.7.1.170). Catalysed by anhydro-N-acetylmuramic acid kinase: BN940_17641.
(2) N-Acetylmuramic acid 6-phosphate <=> N-Acetylmuramate. N-Acetylmuramic acid 6-phosphate + H2O <=> N-Acetylmuramate + Orthophosphate (R11785, EC 3.1.3.105). Catalysed by N-acetyl-D-muramate 6-phosphate phosphatase: BN940_07131.
(3) N-Acetylmuramate <=> N-Acetylmuramic acid alpha-1-phosphate. N-Acetylmuramate + ATP <=> N-Acetylmuramic acid alpha-1-phosphate + ADP (R11024, EC 2.7.1.221). Catalysed by N-acetylmuramate 1-kinase: BN940_16561.
(4) N-Acetylmuramic acid alpha-1-phosphate <=> UDP-N-acetylmuramate. N-Acetylmuramic acid alpha-1-phosphate + UTP <=> UDP-N-acetylmuramate + Diphosphate (R11025, EC 2.7.7.99). Catalysed by N-acetyl-alpha-D-muramate 1-phosphate uridylyltransferase: BN940_16566.

[Serine biosynthesis, glycerate-3P => serine (module M00020, complete in this genome)]
(1) 3-Phospho-D-glycerate <=> 3-Phosphonooxypyruvate. 3-Phospho-D-glycerate + NAD+ <=> 3-Phosphonooxypyruvate + NADH + H+ (R01513, EC 1.1.1.95). Catalysed by D-3-phosphoglycerate dehydrogenase / 2-oxoglutarate reductase: BN940_15771.
(2) 3-Phosphonooxypyruvate <=> O-Phospho-L-serine. O-Phospho-L-serine + 2-Oxoglutarate <=> 3-Phosphonooxypyruvate + L-Glutamate (R04173, EC 2.6.1.52). Catalysed by phosphoserine aminotransferase: BN940_07156.
(3) O-Phospho-L-serine <=> L-Serine. O-Phospho-L-serine + H2O <=> L-Serine + Orthophosphate (R00582, EC 3.1.3.3). Catalysed by phosphoserine phosphatase: BN940_05056.

[Phenylalanine biosynthesis, chorismate => phenylpyruvate => phenylalanine (module M00024, complete in this genome)]
(1) Chorismate <=> Prephenate (R01715, EC 5.4.99.5). Catalysed by chorismate mutase / prephenate dehydratase: BN940_07161.
(2) Prephenate <=> Phenylpyruvate. Prephenate <=> Phenylpyruvate + H2O + CO2 (R01373, EC 4.2.1.51). Catalysed by chorismate mutase / prephenate dehydratase: BN940_07161.
(3) Phenylpyruvate <=> L-Phenylalanine. L-Phenylalanine + 2-Oxoglutarate <=> Phenylpyruvate + L-Glutamate (R00694, EC 2.6.1.57, 2.6.1.9). Catalysed by histidinol-phosphate aminotransferase: BN940_07166, BN940_08381; aromatic-amino-acid transaminase: BN940_11181.

[Proline biosynthesis, glutamate => proline (module M00015, complete in this genome)]
(1) L-Glutamate <=> L-Glutamyl 5-phosphate. ATP + L-Glutamate <=> ADP + L-Glutamyl 5-phosphate (R00239, EC 2.7.2.11). Catalysed by glutamate 5-kinase: BN940_17856.
(2) L-Glutamyl 5-phosphate <=> L-Glutamate 5-semialdehyde. L-Glutamate 5-semialdehyde + Orthophosphate + NADP+ <=> L-Glutamyl 5-phosphate + NADPH + H+ (R03313, EC 1.2.1.41). Catalysed by glutamate-5-semialdehyde dehydrogenase: BN940_05751.
(3) L-Glutamate 5-semialdehyde <=> (S)-1-Pyrroline-5-carboxylate. L-Glutamate 5-semialdehyde <=> (S)-1-Pyrroline-5-carboxylate + H2O (R03314). Non-enzymatic.
(4) (S)-1-Pyrroline-5-carboxylate <=> L-Proline. L-Proline + NADP+ <=> (S)-1-Pyrroline-5-carboxylate + NADPH + H+ (R01251, EC 1.5.1.2). Catalysed by pyrroline-5-carboxylate reductase: BN940_10371.

[UDP-Glc biosynthesis, Glc => UDP-Glc (module M00549, complete in this genome)]
(1) alpha-D-Glucose <=> alpha-D-Glucose 6-phosphate. ATP + alpha-D-Glucose <=> ADP + alpha-D-Glucose 6-phosphate (R01786, EC 2.7.1.2). Catalysed by glucokinase: BN940_05121.
(2) alpha-D-Glucose 6-phosphate <=> D-Glucose 1-phosphate. D-Glucose 1-phosphate <=> alpha-D-Glucose 6-phosphate (R00959, EC 5.4.2.2). Catalysed by phosphomannomutase / phosphoglucomutase: BN940_16351.
(3) D-Glucose 1-phosphate <=> UDP-glucose. UTP + D-Glucose 1-phosphate <=> Diphosphate + UDP-glucose (R00289, EC 2.7.7.9). Catalysed by UTP--glucose-1-phosphate uridylyltransferase: BN940_02106.

[Dissimilatory nitrate reduction, nitrate => ammonia (module M00530, complete in this genome)]
(1) Nitrate <=> Nitrite. Nitrite + Acceptor + H2O <=> Nitrate + Reduced acceptor (R00798, EC 1.7.99.-). Catalysed by nitrate reductase / nitrite oxidoreductase, alpha subunit: BN940_15761; nitrate reductase / nitrite oxidoreductase, beta subunit: BN940_15756; nitrate reductase gamma subunit: BN940_15746. Alternatively: Nitrate + Hydroquinone <=> Nitrite + Quinone + H2O (R09497, EC 1.7.5.1). Catalysed by nitrate reductase / nitrite oxidoreductase, alpha subunit: BN940_15761; nitrate reductase / nitrite oxidoreductase, beta subunit: BN940_15756; nitrate reductase gamma subunit: BN940_15746.
(2) Nitrite <=> Ammonia. Ammonia + 3 NAD+ + 2 H2O <=> Nitrite + 3 NADH + 3 H+ (R00787, EC 1.7.1.15). Catalysed by nitrite reductase (NADH) large subunit: BN940_18206; nitrite reductase (NADH) small subunit: BN940_18211.

[Phosphatidylethanolamine (PE) biosynthesis, PA => PS => PE (module M00093, complete in this genome)]
(1) Phosphatidate <=> CDP-diacylglycerol. CTP + Phosphatidate <=> Diphosphate + CDP-diacylglycerol (R01799, EC 2.7.7.41). Catalysed by phosphatidate cytidylyltransferase: BN940_09906.
(2) CDP-diacylglycerol <=> Phosphatidylserine. CDP-diacylglycerol + L-Serine <=> CMP + Phosphatidylserine (R01800, EC 2.7.8.8). Catalysed by CDP-diacylglycerol---serine O-phosphatidyltransferase: BN940_13831.
(3) Phosphatidylserine <=> Phosphatidylethanolamine. Phosphatidylserine <=> Phosphatidylethanolamine + CO2 (R02055, EC 4.1.1.65). Catalysed by phosphatidylserine decarboxylase: BN940_13836.

[Arginine biosynthesis, ornithine => arginine (module M00844, complete in this genome)]
(1) Carbamoyl phosphate + L-Ornithine <=> L-Citrulline. Carbamoyl phosphate + L-Ornithine <=> Orthophosphate + L-Citrulline (R01398, EC 2.1.3.3). Catalysed by ornithine carbamoyltransferase: BN940_11536.
(2) L-Citrulline + L-Aspartate <=> N-(L-Arginino)succinate. ATP + L-Citrulline + L-Aspartate <=> AMP + Diphosphate + N-(L-Arginino)succinate (R01954, EC 6.3.4.5). Catalysed by argininosuccinate synthase: BN940_11556.
(3) N-(L-Arginino)succinate <=> L-Arginine + Fumarate. N-(L-Arginino)succinate <=> Fumarate + L-Arginine (R01086, EC 4.3.2.1). Catalysed by argininosuccinate lyase: BN940_08786.

[GDP-Man biosynthesis, Fru-6P => GDP-Man (module M01000, complete in this genome)]
(1) D-Fructose 6-phosphate <=> D-Mannose 6-phosphate. D-Mannose 6-phosphate <=> D-Fructose 6-phosphate (R00772, EC 5.3.1.8). Catalysed by mannose-1-phosphate guanylyltransferase / mannose-6-phosphate isomerase: BN940_09466.
(2) D-Mannose 6-phosphate <=> D-Mannose 1-phosphate (R01818, EC 5.4.2.8). Catalysed by phosphomannomutase / phosphoglucomutase: BN940_16351.
(3) D-Mannose 1-phosphate <=> GDP-mannose. GTP + D-Mannose 1-phosphate <=> Diphosphate + GDP-mannose (R00885, EC 2.7.7.13). Catalysed by mannose-1-phosphate guanylyltransferase / mannose-6-phosphate isomerase: BN940_09466.

[Glutathione biosynthesis, glutamate => glutathione (module M00118, complete in this genome)]
(1) L-Glutamate <=> gamma-L-Glutamyl-L-cysteine. ATP + L-Glutamate + L-Cysteine <=> ADP + Orthophosphate + gamma-L-Glutamyl-L-cysteine (R00894, EC 6.3.2.2). Catalysed by glutamate---cysteine ligase: BN940_18031.
(2) gamma-L-Glutamyl-L-cysteine <=> Glutathione. ATP + gamma-L-Glutamyl-L-cysteine + Glycine <=> ADP + Orthophosphate + Glutathione (R00497, EC 6.3.2.3). Catalysed by glutathione synthase: BN940_08931.

[Phosphate acetyltransferase-acetate kinase pathway, acetyl-CoA => acetate (module M00579, complete in this genome)]
(1) Acetyl-CoA <=> Acetyl phosphate. Acetyl-CoA + Orthophosphate <=> CoA + Acetyl phosphate (R00230, EC 2.3.1.8). Catalysed by phosphate acetyltransferase: BN940_12871.
(2) Acetyl phosphate <=> Acetate. ATP + Acetate <=> ADP + Acetyl phosphate (R00315, EC 2.7.2.1). Catalysed by acetate kinase: BN940_12876.

[Proline degradation, proline => glutamate (module M00970, complete in this genome)]
(1) L-Proline <=> (S)-1-Pyrroline-5-carboxylate. L-Proline + Quinone <=> (S)-1-Pyrroline-5-carboxylate + Hydroquinone (R01253, EC 1.5.5.2). Catalysed by RHH-type transcriptional regulator, proline utilization regulon repressor / proline dehydrogenase / delta 1-pyrroline-5-carboxylate dehydrogenase: BN940_11431.
(2) (S)-1-Pyrroline-5-carboxylate <=> L-Glutamate 5-semialdehyde. L-Glutamate 5-semialdehyde <=> (S)-1-Pyrroline-5-carboxylate + H2O (R03314). Non-enzymatic.
(3) L-Glutamate 5-semialdehyde <=> L-Glutamate. L-Glutamate 5-semialdehyde + NADP+ + H2O <=> L-Glutamate + NADPH + H+ (R13148, EC 1.2.1.88). Catalysed by RHH-type transcriptional regulator, proline utilization regulon repressor / proline dehydrogenase / delta 1-pyrroline-5-carboxylate dehydrogenase: BN940_11431.

[Tetrahydrofolate biosynthesis, GTP => THF (module M00126, partly present)]
(1) GTP <=> Formamidopyrimidine nucleoside triphosphate. GTP + H2O <=> Formamidopyrimidine nucleoside triphosphate (R00428, EC 3.5.4.16). Catalysed by GTP cyclohydrolase IB: BN940_04241, BN940_07846, BN940_12606.
(2) Formamidopyrimidine nucleoside triphosphate <=> 2,5-Diaminopyrimidine nucleoside triphosphate. Formamidopyrimidine nucleoside triphosphate + H2O <=> 2,5-Diaminopyrimidine nucleoside triphosphate + Formate (R05046, EC 3.5.4.16). Catalysed by GTP cyclohydrolase IB: BN940_04241, BN940_07846, BN940_12606.
(3) 2,5-Diaminopyrimidine nucleoside triphosphate <=> 2,5-Diamino-6-(5'-triphosphoryl-3',4'-trihydroxy-2'-oxopentyl)-amino-4-oxopyrimidine (R05048, EC 3.5.4.16). Catalysed by GTP cyclohydrolase IB: BN940_04241, BN940_07846, BN940_12606.
(4) 2,5-Diamino-6-(5'-triphosphoryl-3',4'-trihydroxy-2'-oxopentyl)-amino-4-oxopyrimidine <=> 7,8-Dihydroneopterin 3'-triphosphate. 7,8-Dihydroneopterin 3'-triphosphate + H2O <=> 2,5-Diamino-6-(5'-triphosphoryl-3',4'-trihydroxy-2'-oxopentyl)-amino-4-oxopyrimidine (R04639, EC 3.5.4.16). Catalysed by GTP cyclohydrolase IB: BN940_04241, BN940_07846, BN940_12606.
(5) 7,8-Dihydroneopterin 3'-triphosphate <=> Dihydroneopterin phosphate. Reaction R04638. No gene is listed for this step.
(6) Dihydroneopterin phosphate <=> 7,8-Dihydroneopterin. Reaction R04621. No gene is listed for this step.
(7) 7,8-Dihydroneopterin <=> 6-(Hydroxymethyl)-7,8-dihydropterin. 7,8-Dihydroneopterin <=> Glycolaldehyde + 6-(Hydroxymethyl)-7,8-dihydropterin (R03504, EC 4.1.2.25). Catalysed by 7,8-dihydroneopterin aldolase/epimerase/oxygenase: BN940_17461.
(8) 6-(Hydroxymethyl)-7,8-dihydropterin <=> 6-Hydroxymethyl-7,8-dihydropterin diphosphate. ATP + 6-(Hydroxymethyl)-7,8-dihydropterin <=> AMP + 6-Hydroxymethyl-7,8-dihydropterin diphosphate (R03503, EC 2.7.6.3). Catalysed by 2-amino-4-hydroxy-6-hydroxymethyldihydropteridine diphosphokinase: BN940_15146.
(9) From the product of step 7: 6-(Hydroxymethyl)-7,8-dihydropterin <=> Dihydropteroate. 6-(Hydroxymethyl)-7,8-dihydropterin + 4-Aminobenzoate <=> Dihydropteroate + H2O (R03066, EC 2.5.1.15). Catalysed by dihydropteroate synthase: BN940_04451.
(10) From the product of step 8: 6-Hydroxymethyl-7,8-dihydropterin diphosphate <=> Dihydropteroate. 6-Hydroxymethyl-7,8-dihydropterin diphosphate + 4-Aminobenzoate <=> Diphosphate + Dihydropteroate (R03067, EC 2.5.1.15). Catalysed by dihydropteroate synthase: BN940_04451.
(11) Dihydropteroate <=> Dihydrofolate. ATP + Dihydropteroate + L-Glutamate <=> ADP + Orthophosphate + Dihydrofolate (R02237, EC 6.3.2.12, 6.3.2.17). Catalysed by dihydrofolate synthase / folylpolyglutamate synthase: BN940_09851.
(12) Dihydrofolate <=> Tetrahydrofolate. Tetrahydrofolate + NAD+ <=> Dihydrofolate + NADH + H+ (R00936, EC 1.5.1.3). Catalysed by dihydrofolate reductase: BN940_15176. Alternatively: Tetrahydrofolate + NADP+ <=> Dihydrofolate + NADPH + H+ (R00939, EC 1.5.1.3). Catalysed by dihydrofolate reductase: BN940_15176.

[Reductive pentose phosphate cycle (Calvin cycle) (module M00165, partly present)]
(1) CO2 + D-Ribulose 1,5-bisphosphate <=> 3-Phospho-D-glycerate. Reaction R00024. No gene is listed for this step.
